One subsystem of output (mishakula-group/BioEMMA_article), a genome-scale metabolic model of an organism or community that the file does not name: 4 reactions and 2 genes.

1. alpha-ribazole 5-phosphate phosphatase, EC 3.1.3.73
   H2O + alpha-Ribazole 5'-phosphate -> Phosphate + alpha-Ribazole  (cytosol)
   Genes: BJKHBEAE_03141
   KEGG R04594; MetaNetX MNXR104116

2. Adenosylcobalamin 5'-phosphate synthase, EC 2.7.8.26
   alpha-Ribazole + Adenosylcobinamide-GDP <-> H+ + GMP + Calomide  (cytosol)
   Genes: BJKHBEAE_00002
   KEGG R05223; MetaNetX MNXR95469

3. adenosylcobinamide-GDP ribazoletransferase, EC 2.7.8.26
   Adenosylcobinamide-GDP + N1-(5-Phospho-alpha-D-ribosyl)-5-hydroxybenzimidazole -> H+ + GMP + Coalpha-[alpha-(5-hydroxybenzimidazolyl)]-Cobeta-adenosylcobamide 5'-phosphate  (cytosol)
   Genes: BJKHBEAE_00002

4. adenosylcobalamin/?-ribazole phosphatase, EC 3.1.3.73
   H2O + Coalpha-[alpha-(5-hydroxybenzimidazolyl)]-Cobeta-adenosylcobamide 5'-phosphate -> Phosphate + Coalpha-[alpha-(5-hydroxybenzimidazolyl)]-Cobeta-adenosylcobamide  (cytosol)
   Genes: BJKHBEAE_03141

Subsystem: phenyl adenosylcobamide biosynthesis from adenosylcobinamide-GDP